Cysteine and methionine metabolism in Ralstonia pickettii 12J
Subsystem of KBase model GCF_000020205.1, a genome-scale metabolic model of Ralstonia pickettii 12J. It holds 16 reactions and 16 genes.
The model file names no subsystems; reactions are grouped by the subsystem or pathway that their identifiers have in BiGG, VMH, KEGG or MetaCyc, so a group may be only a fragment of its pathway.

- Acetyl-CoA + L-Serine => CoA + O-Acetyl-L-serine in the cytosol. acetyl-CoA:L-serine O-acetyltransferase (EC 2.3.1.30), encoded by RPIC_RS04960. KEGG R00586.
- H2S + O-Acetyl-L-serine => Acetate + L-Cysteine in the cytosol. O3-acetyl-L-serine:hydrogen-sulfide 2-amino-2-carboxyethyltransferase (EC 2.5.1.47, 2.5.1.65), encoded by RPIC_RS03855. KEGG R00897.
- H2O + L-Cysteine => NH3 + Pyruvate + H+ + H2S in the cytosol. L-Cysteine hydrogen-sulfide-lyase (deaminating; pyruvate-forming) (EC 4.1.99.1, 4.4.1.1, 4.4.1.28), encoded by RPIC_RS09360 and RPIC_RS05605. KEGG R00782.
- H2S + O-Succinyl-L-homoserine => Succinate + Homocysteine in the cytosol. O4-succinyl-L-homoserine:hydrogen sulfide S-(3-amino-3-carboxypropyl)transferase (EC 2.5.1.-, 2.5.1.48), encoded by RPIC_RS24095 and RPIC_RS09795. KEGG R01288.
- Homocysteine + 5-Methyltetrahydropteroyltri-L-glutamate <=> L-Methionine + Tetrahydropteroyltri-L-glutamate in the cytosol. 5-Methyltetrahydropteroyltri-L-glutamate:L-homocysteine S-methyltransferase (EC 2.1.1.14), encoded by RPIC_RS22475. KEGG R04405.
- H2O + ATP + L-Methionine => Phosphate + PPi + S-Adenosyl-L-methionine + H+ in the cytosol. ATP:L-methionine S-adenosyltransferase (EC 2.5.1.6), encoded by RPIC_RS08325 or RPIC_RS00165. KEGG R00177.
- S-Adenosyl-L-methionine + H+ => CO2 + S-Adenosylmethioninamine in the cytosol. S-adenosyl-L-methionine carboxy-lyase [(5-deoxy-5-adenosyl)(3-aminopropyl)methylsulfonium-forming] (EC 4.1.1.50), encoded by RPIC_RS20425. KEGG R00178.
- Putrescine + S-Adenosylmethioninamine => H+ + 5-Methylthioadenosine + Spermidine in the cytosol. S-Adenosylmethioninamine:putrescine 3-aminopropyltransferase (EC 2.5.1.16), encoded by RPIC_RS20400. KEGG R01920.
- H2O + 5-Methylthioadenosine <=> Adenine + 5-Methylthio-D-ribose in the cytosol. Methylthioadenosine methylthioribohydrolase (EC 3.2.2.16, 3.2.2.9), encoded by RPIC_RS19280. KEGG R01401.
- H2O + S-Adenosyl-homocysteine <=> Adenine + S-Ribosylhomocysteine in the cytosol. S-Adenosyl-L-homocysteine homocysteinylribohydrolase (EC 3.2.2.9), encoded by RPIC_RS19280. KEGG R00194.
- H2O + L-Methionine + trdox <=> L-Methionine S-oxide + trdrd in the cytosol. L-methionine:oxidized-thioredoxin S-oxidoreductase (EC 1.8.4.13, 1.8.4.14), encoded by RPIC_RS03495. KEGG R02025.
- H2S2O3 + O-Acetyl-L-homoserine + trdrd => Acetate + H+ + Sulfite + Homocysteine + trdox in the cytosol. O-acetyl-L-homoserine acetate-lyase (L-homocysteine forming), encoded by RPIC_RS24095 and RPIC_RS09795. KEGG R02026.
- Homocysteine + 5-Methyltetrahydrofolate <=> L-Methionine + Tetrahydrofolate in the cytosol. 5-Methyltetrahydrofolate:L-homocysteine S-methyltransferase (EC 2.1.1.13), encoded by RPIC_RS00720. KEGG R00946.
- H2O + S-Adenosyl-homocysteine <=> Homocysteine + Adenosine in the cytosol. S-Adenosyl-L-homocysteine hydrolase (EC 3.3.1.1), encoded by RPIC_RS18130. KEGG R00192.
- H2S + O-Acetyl-L-homoserine => Acetate + Homocysteine in the cytosol. O-acetyl-L-homoserine:hydrogen sulfide S-(3-amino-3-carboxypropyl)transferase (EC 2.5.1.49, 4.2.99.10), encoded by RPIC_RS24095 and RPIC_RS09795. KEGG R01287.
- Acetyl-CoA + L-Homoserine => CoA + O-Acetyl-L-homoserine in the cytosol. Acetyl-CoA:L-homoserine O-acetyltransferase (EC 2.3.1.31), encoded by RPIC_RS18470. KEGG R01776.

Genes: RPIC_RS04960, RPIC_RS19280, RPIC_RS03855, RPIC_RS24095, RPIC_RS09795, RPIC_RS22475, RPIC_RS09360, RPIC_RS05605, RPIC_RS08325, RPIC_RS00165, RPIC_RS03495, RPIC_RS18470, RPIC_RS00720, RPIC_RS20400, RPIC_RS18130, RPIC_RS20425